blankName (saracardoso/Metabolic_Models): Transport reactions (part 7 of 20)
Organism: Homo sapiens
4034 reactions and 586 genes.

- lysine [extracellular] + valine [cytosol] → lysine [cytosol] + valine [extracellular]. MAR05919, encoded by SLC7A9 and SLC7A6 and SLC3A1. PMID 14770309, 14770310. Closed in the default model.
- lysine [cytosol] + Na+ [extracellular] + valine [extracellular] → lysine [extracellular] + Na+ [cytosol] + valine [cytosol]. MAR05887, encoded by SLC7A6. PMID 14770309, 14770310.
- lysine [extracellular] + threonine [cytosol] → lysine [cytosol] + threonine [extracellular]. MAR05920, encoded by SLC7A9 and SLC7A6 and SLC3A1. PMID 14770309, 14770310. Closed in the default model.
- lysine [cytosol] + Na+ [extracellular] + threonine [extracellular] → lysine [extracellular] + Na+ [cytosol] + threonine [cytosol]. MAR05892, encoded by SLC7A6. PMID 14770309, 14770310.
- lysine [extracellular] + Na+ [extracellular] → lysine [cytosol] + Na+ [cytosol]. MAR08917, encoded by SLC22A5 or SLC6A14.
- lysine [cytosol] + ornithine [mitochondria] + H+ [inner mitochondria] → H+ [mitochondria] + lysine [mitochondria] + ornithine [cytosol]. MAR06302, encoded by SLC25A15 or SLC25A2. PMID 14598172.
- lysine [mitochondria] + ornithine [cytosol] + H+ [inner mitochondria] → H+ [mitochondria] + lysine [cytosol] + ornithine [mitochondria]. MAR06301, encoded by SLC25A15 or SLC25A2. PMID 14598172. Closed in the default model.
- lysine [cytosol] → lysine [peroxisome]. MAR08016, no gene assigned.
- lysine [cytosol] ⇌ lysine [nucleus]. MAR08918, no gene assigned.
- H+ [cytosol] + ornithine [mitochondria] → H+ [mitochondria] + ornithine [cytosol]. MAR05105, encoded by SLC25A15 or SLC25A2. PMID 14598172, 8132483. Closed in the default model.
- Na+ [extracellular] + ornithine [cytosol] + tyrosine [extracellular] → Na+ [cytosol] + ornithine [extracellular] + tyrosine [cytosol]. MAR05864, encoded by SLC7A6. PMID 14770309, 14770310.
- ornithine [extracellular] + tryptophan [cytosol] → ornithine [cytosol] + tryptophan [extracellular]. MAR05944, encoded by SLC7A9 and SLC7A6 and SLC3A1. PMID 14770309, 14770310. Closed in the default model.
- Na+ [extracellular] + ornithine [cytosol] + proline [extracellular] → Na+ [cytosol] + ornithine [extracellular] + proline [cytosol]. MAR05879, encoded by SLC7A6. PMID 14770309, 14770310.
- ornithine [extracellular] + phenylalanine [cytosol] → ornithine [cytosol] + phenylalanine [extracellular]. MAR05945, encoded by SLC7A9 and SLC7A6 and SLC3A1. PMID 14770309, 14770310. Closed in the default model.
- Na+ [extracellular] + ornithine [cytosol] + valine [extracellular] → Na+ [cytosol] + ornithine [extracellular] + valine [cytosol]. MAR05889, encoded by SLC7A6. PMID 14770309, 14770310.
- ornithine [extracellular] + tyrosine [cytosol] → ornithine [cytosol] + tyrosine [extracellular]. MAR05946, encoded by SLC7A9 and SLC7A6 and SLC3A1. PMID 14770309, 14770310. Closed in the default model.
- Na+ [extracellular] + ornithine [cytosol] + threonine [extracellular] → Na+ [cytosol] + ornithine [extracellular] + threonine [cytosol]. MAR05894, encoded by SLC7A6. PMID 14770309, 14770310.
- ornithine [extracellular] + proline [cytosol] → ornithine [cytosol] + proline [extracellular]. MAR05949, encoded by SLC7A9 and SLC7A6 and SLC3A1. PMID 14770309, 14770310. Closed in the default model.
- H+ [extracellular] + proline [extracellular] → H+ [cytosol] + proline [cytosol]. MAR06373, encoded by SLC36A1 or SLC36A4 or SLC36A3 or SLC36A2. PMID 12748860. Closed in the default model.
- glutamate [mitochondria] + proline [cytosol] → glutamate [cytosol] + proline [mitochondria]. MAR04963, no gene assigned. PMID 11004451, 8898903. Closed in the default model.
- cystine [extracellular] + glutamate [cytosol] → cystine [cytosol] + glutamate [extracellular]. MAR04931, encoded by SLC7A11 and SLC3A2. PMID 14770309, 14770310.
- glutamate [extracellular] + H+ [extracellular] + K+ [cytosol] + 3 Na+ [extracellular] → glutamate [cytosol] + H+ [cytosol] + K+ [extracellular] + 3 Na+ [cytosol]. MAR04932, encoded by SLC1A3 or SLC1A6 or SLC1A1 or SLC1A2 or SLC1A7. PMID 14530974. Closed in the default model.
- ATP [cytosol] + glutamate [cytosol] + H2O [cytosol] → ADP [cytosol] + glutamate [extracellular] + H+ [cytosol] + Pi [cytosol]. MAR05332, encoded by SLC17A6 or SLC17A7 or SLC17A8. Closed in the default model.
- glutamate [extracellular] + Na+ [extracellular] → glutamate [cytosol] + Na+ [cytosol]. MAR05330, encoded by SLC1A3 or SLC1A6 or SLC1A1 or SLC1A2 or SLC1A7 or SLC6A19 or SLC25A20. PMID 10823827. Closed in the default model.
- aspartate [mitochondria] + glutamate [cytosol] + H+ [inner mitochondria] → aspartate [cytosol] + glutamate [mitochondria] + H+ [mitochondria]. MAR03825, encoded by SLC25A13 or SLC25A12. PMID 14598172, 18406340.
- aspartate [cytosol] → aspartate [extracellular]. MAR09737, no gene assigned. Closed in the default model.
- aspartate [extracellular] + Na+ [extracellular] → aspartate [cytosol] + Na+ [cytosol]. MAR05328, encoded by SLC1A3 or SLC1A6 or SLC1A1 or SLC1A2 or SLC25A20. PMID 10823827. Closed in the default model.
- 3-sulfinoalanine [cytosol] + aspartate [mitochondria] ⇌ 3-sulfinoalanine [mitochondria] + aspartate [cytosol]. MAR03863, encoded by SLC25A13 or SLC25A12.
- 3-sulfinoalanine [mitochondria] + glutamate [cytosol] + H+ [inner mitochondria] → 3-sulfinoalanine [cytosol] + glutamate [mitochondria] + H+ [mitochondria]. MAR03864, encoded by SLC25A13 or SLC25A12.
- aspartate [extracellular] + H+ [extracellular] + K+ [cytosol] + 3 Na+ [extracellular] → aspartate [cytosol] + H+ [cytosol] + K+ [extracellular] + 3 Na+ [cytosol]. MAR05447, encoded by SLC1A3 or SLC1A6 or SLC1A1 or SLC1A2 or SLC1A7. PMID 14530974. Closed in the default model.
- aspartate [extracellular] + Na+ [extracellular] + proline [cytosol] → aspartate [cytosol] + Na+ [cytosol] + proline [extracellular]. Aspartate Intake by System Asct-1 Transporter, encoded by SLC1A4. PMID 14502423, 11824937.
- 2 Na+ [extracellular] + proline [extracellular] → 2 Na+ [cytosol] + proline [cytosol]. MAR08938, encoded by SLC6A7. Closed in the default model.
- proline [cytosol] + H+ [inner mitochondria] → H+ [mitochondria] + proline [mitochondria]. MAR05125, no gene assigned. PMID 11004451. Closed in the default model.
- proline [mitochondria] + H+ [inner mitochondria] → H+ [mitochondria] + proline [cytosol]. MAR05126, no gene assigned.
- H+ [lysosome] + proline [lysosome] ⇌ H+ [cytosol] + proline [cytosol]. Transport of L-Proline   via Proton Symport, Reversible, Lysosomal (EC 1.14.11.2), encoded by SLC36A1. PMID 11390972, 11959859.
- proline [cytosol] → proline [mitochondria]. Transport of L-Proline, Mitochondrial (EC 1.5.99.8), no gene assigned. Closed in the default model.
- glutamate [extracellular] + Na+ [extracellular] + proline [cytosol] → glutamate [cytosol] + Na+ [cytosol] + proline [extracellular]. Glutamate Intake by System Asct-1 Transporter, encoded by SLC1A4. PMID 14502423, 11824937.
- glutamate [cytosol] + H+ [cytosol] → glutamate [mitochondria] + H+ [mitochondria]. MAR05122, encoded by SLC25A22 or SLC25A18. PMID 14598172, 8132483. Closed in the default model.
- glutamate [cytosol] ⇌ glutamate [endoplasmic reticulum]. MAR08888, no gene assigned.
- glutamate [cytosol] + orotate [extracellular] → glutamate [extracellular] + orotate [cytosol]. Orotate-Glutamate Antiport (EC 3.1.1.31), encoded by SLC22A7. Closed in the default model.
- chloride [extracellular] + glutamate [extracellular] + Na+ [extracellular] → chloride [cytosol] + glutamate [cytosol] + Na+ [cytosol]. Glutamate Transport by B0At3, encoded by CLTRN and SLC6A18. Closed in the default model.
- orotate [cytosol] ⇌ orotate [extracellular]. MAR04875, no gene assigned. PMID 7419607.
- H+ [extracellular] + orotate [extracellular] → H+ [cytosol] + orotate [cytosol]. Orotate Transporter, no gene assigned. PMID 21749716. Closed in the default model.
- chloride [extracellular] + Na+ [extracellular] + proline [extracellular] → chloride [cytosol] + Na+ [cytosol] + proline [cytosol]. MAR09617, encoded by SLC6A7. Closed in the default model.
- chloride [extracellular] + 2 Na+ [extracellular] + proline [extracellular] → chloride [cytosol] + 2 Na+ [cytosol] + proline [cytosol]. Transport of L-Proline by the Apical Imino Amino Acid Transporters, encoded by CLTRN and SLC6A20. PMID 19657969, 15632147, 18195088, 18400692. Closed in the default model.
- ornithine [extracellular] + valine [cytosol] → ornithine [cytosol] + valine [extracellular]. MAR05951, encoded by SLC7A9 and SLC7A6 and SLC3A1. PMID 14770309, 14770310. Closed in the default model.
- Na+ [extracellular] + valine [extracellular] → Na+ [cytosol] + valine [cytosol]. MAR05314, encoded by SLC6A15 or SLC6A19 or SLC6A14. PMID 12930836, 17322374. Closed in the default model.
- valine [cytosol] → valine [extracellular]. MAR05089, encoded by (SLC7A8 and SLC3A2) or SLC7A2 or SLC7A5 or SLC36A1 or SLC7A1 or SLC43A1 or SLC7A7 or SLC7A3 or SLC43A2. PMID 12930836, 16288981, 911815, 10049700, 10574970, 11389679, 11557028, 11564694, 12824232, 14574404. Closed in the default model.
- tryptophan [cytosol] + valine [extracellular] ⇌ tryptophan [extracellular] + valine [cytosol]. MAR05529, encoded by SLC7A5 or ABCA1. PMID 14770309, 14770310.
- Na+ [extracellular] + tryptophan [extracellular] → Na+ [cytosol] + tryptophan [cytosol]. MAR05317, encoded by SLC6A19 or SLC6A14. Closed in the default model.
- tryptophan [cytosol] → tryptophan [extracellular]. MAR05080, encoded by (SLC7A8 and SLC3A2) or SLC7A2 or SLC7A5 or SLC16A10 or SLC36A1 or SLC7A1 or SLC43A1 or SLC7A7 or SLC7A3 or SLC43A2. PMID 12930836, 16288981, 911815, 10049700, 10574970, 11389679, 11557028, 11564694, 12824232, 14574404. Closed in the default model.
- tryptophan [cytosol] + tyrosine [extracellular] ⇌ tryptophan [extracellular] + tyrosine [cytosol]. MAR05524, encoded by SLC7A5. PMID 14770309, 14770310.
- threonine [cytosol] + tryptophan [extracellular] ⇌ threonine [extracellular] + tryptophan [cytosol]. MAR05530, encoded by SLC7A5 or ABCA1. PMID 14770309, 14770310.
- threonine [extracellular] → threonine [cytosol]. MAR05091, encoded by (SLC7A8 and SLC3A2) or SLC7A2 or SLC7A5 or SLC36A1 or SLC7A10 or SLC7A1 or SLC43A1 or SLC7A7 or SLC7A3 or SLC43A2. PMID 12930836, 16288981, 911815, 10049700, 10574970, 11389679, 11557028, 11564694, 12824232, 14574404. Closed in the default model.
- threonine [cytosol] + tyrosine [extracellular] ⇌ threonine [extracellular] + tyrosine [cytosol]. MAR05547, encoded by SLC7A5 or SLC4A5. PMID 14770309, 14770310.
- Na+ [extracellular] + threonine [extracellular] → Na+ [cytosol] + threonine [cytosol]. MAR05326, encoded by SLC6A15 or SLC38A1 or SLC38A2 or SLC38A4 or SLC6A14. PMID 12845534, 10823827, 11452978, 15632147. Closed in the default model.
- threonine [cytosol] + valine [extracellular] ⇌ threonine [extracellular] + valine [cytosol]. MAR05572, encoded by SLC7A5. PMID 14770309, 14770310.
- Na+ [extracellular] + serine [cytosol] + threonine [extracellular] → Na+ [cytosol] + serine [extracellular] + threonine [cytosol]. MAR05785, encoded by SLC7A6 or SLC1A5 or SLC1A4. PMID 14770309, 14770310.
- Na+ [extracellular] + serine [extracellular] + valine [cytosol] → Na+ [cytosol] + serine [cytosol] + valine [extracellular]. MAR05643, encoded by SLC7A6 or SLC7A5. PMID 14770309, 14770310.
- Na+ [extracellular] + serine [cytosol] + valine [extracellular] → Na+ [cytosol] + serine [extracellular] + valine [cytosol]. MAR05770, encoded by SLC7A6. PMID 14770309, 14770310.
- Na+ [extracellular] + serine [extracellular] + threonine [cytosol] → Na+ [cytosol] + serine [cytosol] + threonine [extracellular]. MAR05644, encoded by SLC7A6 or SLC1A5 or SLC1A4. PMID 14770309, 14770310.
- cystine [extracellular] + serine [cytosol] → cystine [cytosol] + serine [extracellular]. MAR08687, encoded by SLC7A9 and SLC7A6 and SLC3A1. Closed in the default model.
- H+ [extracellular] + serine [extracellular] → H+ [cytosol] + serine [cytosol]. MAR06374, encoded by SLC36A1 or SLC36A4 or SLC36A3 or SLC36A2. PMID 12748860. Closed in the default model.
- serine [cytosol] → serine [mitochondria]. MAR05114, encoded by SFXN1 or SFXN3. PMID 30442778.
- serine [cytosol] → serine [peroxisome]. MAR04468, no gene assigned. Closed in the default model.
- Na+ [extracellular] + serine [extracellular] → Na+ [cytosol] + serine [cytosol]. MAR06375, encoded by SLC6A15 or SLC38A1 or SLC38A2 or SLC38A4 or SLC6A19 or SLC6A14. PMID 12845534, 10823827, 11452978, 15632147. Closed in the default model.
- H+ [cytosol] + Na+ [extracellular] + serine [extracellular] → H+ [extracellular] + Na+ [cytosol] + serine [cytosol]. MAR06381, encoded by SLC38A5 or SLC38A1 or SLC38A2 or SLC38A4 or SLC6A14. PMID 12845534. Closed in the default model.
- H+ [cytosol] + 2 Na+ [extracellular] + serine [extracellular] → H+ [extracellular] + 2 Na+ [cytosol] + serine [cytosol]. MAR08735, encoded by SLC38A5.
- chloride [extracellular] + 2 Na+ [extracellular] + serine [extracellular] → chloride [cytosol] + 2 Na+ [cytosol] + serine [cytosol]. MAR09600, encoded by SLC6A9 or SLC6A14. Closed in the default model.
- chloride [extracellular] + Na+ [extracellular] + serine [extracellular] → chloride [cytosol] + Na+ [cytosol] + serine [cytosol]. Serine Transport by B0At3, encoded by CLTRN and SLC6A18. Closed in the default model.
- Na+ [extracellular] + threonine [extracellular] + tryptophan [cytosol] → Na+ [cytosol] + threonine [cytosol] + tryptophan [extracellular]. MAR05787, encoded by SLC7A6. PMID 14770309, 14770310.
- Na+ [extracellular] + threonine [cytosol] + tryptophan [extracellular] → Na+ [cytosol] + threonine [extracellular] + tryptophan [cytosol]. MAR05674, encoded by SLC7A6 or SLC7A5. PMID 14770309, 14770310.
- Na+ [extracellular] + threonine [extracellular] + tyrosine [cytosol] → Na+ [cytosol] + threonine [cytosol] + tyrosine [extracellular]. MAR05789, encoded by SLC7A6. PMID 14770309, 14770310.
- Na+ [extracellular] + threonine [cytosol] + tyrosine [extracellular] → Na+ [cytosol] + threonine [extracellular] + tyrosine [cytosol]. MAR05704, encoded by SLC7A6. PMID 14770309, 14770310.
- Na+ [extracellular] + threonine [extracellular] + valine [cytosol] → Na+ [cytosol] + threonine [cytosol] + valine [extracellular]. MAR05794, encoded by SLC7A6. PMID 14770309, 14770310.
- Na+ [extracellular] + threonine [cytosol] + valine [extracellular] → Na+ [cytosol] + threonine [extracellular] + valine [cytosol]. MAR05779, encoded by SLC7A6. PMID 14770309, 14770310.
- chloride [extracellular] + 2 Na+ [extracellular] + threonine [extracellular] → chloride [cytosol] + 2 Na+ [cytosol] + threonine [cytosol]. Transport of L-Threonine by Atb0 Transporter, encoded by SLC6A14. PMID 18195088. Closed in the default model.
- ornithine [extracellular] + threonine [cytosol] → ornithine [cytosol] + threonine [extracellular]. MAR05952, encoded by SLC7A9 and SLC7A6 and SLC3A1. PMID 14770309, 14770310. Closed in the default model.
- threonine [cytosol] → threonine [mitochondria]. MAR05117, no gene assigned. PMID 911815, 12930836, 16288981. Closed in the default model.
- tyrosine [cytosol] + valine [extracellular] ⇌ tyrosine [extracellular] + valine [cytosol]. MAR05546, encoded by SLC7A5. PMID 14770309, 14770310.
- Na+ [extracellular] + tyrosine [extracellular] → Na+ [cytosol] + tyrosine [cytosol]. MAR05318, encoded by SLC6A19 or SLC6A14. Closed in the default model.
- tyrosine [cytosol] → tyrosine [extracellular]. MAR05074, encoded by (SLC7A8 and SLC3A2) or SLC7A2 or SLC7A5 or SLC16A10 or SLC36A1 or SLC7A1 or SLC43A1 or SLC7A7 or SLC7A3 or SLC43A2. PMID 12930836, 16288981, 911815, 10049700, 10574970, 11389679, 11557028, 11564694, 12824232, 14574404. Closed in the default model.
- Na+ [extracellular] + tryptophan [cytosol] + tyrosine [extracellular] → Na+ [cytosol] + tryptophan [extracellular] + tyrosine [cytosol]. MAR05697, encoded by SLC7A6. PMID 14770309, 14770310.
- Na+ [extracellular] + tryptophan [extracellular] + tyrosine [cytosol] → Na+ [cytosol] + tryptophan [cytosol] + tyrosine [extracellular]. MAR05668, encoded by SLC7A6 or SLC7A5. PMID 14770309, 14770310.
- Na+ [extracellular] + tryptophan [cytosol] + valine [extracellular] → Na+ [cytosol] + tryptophan [extracellular] + valine [cytosol]. MAR05772, encoded by SLC7A6. PMID 14770309, 14770310.
- Na+ [extracellular] + tryptophan [extracellular] + valine [cytosol] → Na+ [cytosol] + tryptophan [cytosol] + valine [extracellular]. MAR05673, encoded by SLC7A6 or SLC7A5. PMID 14770309, 14770310.
- tryptophan [cytosol] + 3-hydroxy-L-kynurenine [extracellular] ⇌ 3-hydroxy-L-kynurenine [cytosol] + tryptophan [extracellular]. Transport of 3-Hydroxy-L-Kynurenine, encoded by SLC7A5.
- chloride [extracellular] + 2 Na+ [extracellular] + tryptophan [extracellular] → chloride [cytosol] + 2 Na+ [cytosol] + tryptophan [cytosol]. Transport of L-Tryptophan by Atb0 Transporter, encoded by SLC6A14. PMID 18195088. Closed in the default model.
- chloride [extracellular] + Na+ [extracellular] + tryptophan [extracellular] → chloride [cytosol] + Na+ [cytosol] + tryptophan [cytosol]. Tyrptophan Transport by B0At3, encoded by CLTRN and SLC6A18. Closed in the default model.
- Na+ [extracellular] + tyrosine [cytosol] + valine [extracellular] → Na+ [cytosol] + tyrosine [extracellular] + valine [cytosol]. MAR05774, encoded by SLC7A6. PMID 14770309, 14770310.
- Na+ [extracellular] + tyrosine [extracellular] + valine [cytosol] → Na+ [cytosol] + tyrosine [cytosol] + valine [extracellular]. MAR05703, encoded by SLC7A6. PMID 14770309, 14770310.
- tyrosine [cytosol] + H+ [inner mitochondria] → H+ [mitochondria] + tyrosine [mitochondria]. MAR05099, no gene assigned. PMID 12930836, 16288981, 911815, 10049700, 10574970, 11389679, 11557028, 11564694, 12824232, 14574404. Closed in the default model.
- tyrosine [cytosol] → tyrosine [mitochondria]. Vesicular Transport, no gene assigned. PMID 10049700, 10574970, 11389679, 11557028, 11564694, 12824232, 12930836, 14574404, 16288981, 911815. Closed in the default model.
- chloride [extracellular] + 2 Na+ [extracellular] + valine [extracellular] → chloride [cytosol] + 2 Na+ [cytosol] + valine [cytosol]. MAR09598, encoded by SLC6A9 or SLC6A14. Closed in the default model.
- valine [cytosol] + H+ [inner mitochondria] → H+ [mitochondria] + valine [mitochondria]. MAR05118, no gene assigned. Closed in the default model.
- valine [cytosol] → valine [mitochondria]. Valine Reversible Mitochondrial Transport, no gene assigned. PMID 11004451. Closed in the default model.
- chloride [extracellular] + Na+ [extracellular] + valine [extracellular] → chloride [cytosol] + Na+ [cytosol] + valine [cytosol]. Valine Transport by B0At3, encoded by CLTRN and SLC6A18. Closed in the default model.
- chloride [extracellular] + 2 Na+ [extracellular] + tyrosine [extracellular] → chloride [cytosol] + 2 Na+ [cytosol] + tyrosine [cytosol]. Transport of L-Tyrosine by Atb0 Transporter, encoded by SLC6A14. PMID 18195088. Closed in the default model.
- chloride [extracellular] + Na+ [extracellular] + tyrosine [extracellular] → chloride [cytosol] + Na+ [cytosol] + tyrosine [cytosol]. Tyrosine Transport by B0At3, encoded by CLTRN and SLC6A18. Closed in the default model.
- chloride [extracellular] + 2 Na+ [extracellular] + phenylalanine [extracellular] → chloride [cytosol] + 2 Na+ [cytosol] + phenylalanine [cytosol]. Transport of L-Phenylalanine by Atb0 Transporter, encoded by SLC6A14. PMID 18195088. Closed in the default model.
- phenylalanine [cytosol] + H+ [inner mitochondria] → H+ [mitochondria] + phenylalanine [mitochondria]. MAR05115, no gene assigned.
- phenylalanine [mitochondria] + H+ [inner mitochondria] → H+ [mitochondria] + phenylalanine [cytosol]. MAR05116, no gene assigned. Closed in the default model.
- phenylalanine [cytosol] + kynurenine [extracellular] → kynurenine [cytosol] + phenylalanine [extracellular]. Transport of L-Kynurenine, encoded by SLC7A8. Closed in the default model.
- arginine [cytosol] + H+ [extracellular] + phenylalanine [extracellular] → arginine [extracellular] + H+ [cytosol] + phenylalanine [cytosol]. Transport of Phenylalanine by Y+Lat1 Or Y+Lat2 with Symport of H, encoded by (SLC7A6 and SLC3A2) or (SLC7A7 and SLC3A2). PMID 11546643, 18195088.
- chloride [extracellular] + Na+ [extracellular] + phenylalanine [extracellular] → chloride [cytosol] + Na+ [cytosol] + phenylalanine [cytosol]. Phenylalanine Transport by B0At3, encoded by CLTRN and SLC6A18. Closed in the default model.
- citrulline [cytosol] + ornithine [mitochondria] → citrulline [mitochondria] + ornithine [cytosol]. Mitochondrial Carrier (Mc) Tcdb:2.A.29.19.1, encoded by SLC25A2. PMID 14770309, 14770310. Closed in the default model.
- citrulline [mitochondria] → citrulline [cytosol]. Citrulline Mitochondrial Transport via Proton Antiport (EC 3.2.1.14), encoded by SLC25A15 or SLC25A2. PMID 14598172. Closed in the default model.
- H+ [cytosol] + lysine [mitochondria] → H+ [mitochondria] + lysine [cytosol]. MAR06321, encoded by SLC25A15 or SLC25A2. PMID 14598172, 8132483. Closed in the default model.
- chloride [extracellular] + lysine [extracellular] + 2 Na+ [extracellular] → chloride [cytosol] + lysine [cytosol] + 2 Na+ [cytosol]. MAR09596, encoded by SLC6A9 or SLC6A14. Closed in the default model.
- histidine [cytosol] + H+ [inner mitochondria] → H+ [mitochondria] + histidine [mitochondria]. MAR06325, encoded by SLC25A2. Closed in the default model.
- histidine [mitochondria] + H+ [inner mitochondria] → H+ [mitochondria] + histidine [cytosol]. MAR06326, encoded by SLC25A2. PMID 14598172, 8132483. Closed in the default model.
- H+ [cytosol] + histidine [extracellular] + Na+ [extracellular] → H+ [extracellular] + histidine [cytosol] + Na+ [cytosol]. MAR06384, encoded by SLC38A5 or SLC38A2 or SLC6A14. PMID 12845534.
- chloride [extracellular] + histidine [extracellular] + 2 Na+ [extracellular] → chloride [cytosol] + histidine [cytosol] + 2 Na+ [cytosol]. MAR09593, encoded by SLC6A9 or SLC6A14. Closed in the default model.
- homoserine [extracellular] + Na+ [extracellular] → homoserine [cytosol] + Na+ [cytosol]. MAR06379, encoded by SLC7A2 or SLC7A1 or SLC7A3. PMID 12845534, 10823827, 11452978, 15632147. Closed in the default model.
- H+ [cytosol] + homoserine [extracellular] + Na+ [extracellular] → H+ [extracellular] + homoserine [cytosol] + Na+ [cytosol]. MAR06383, encoded by SLC7A2 or SLC7A1 or SLC7A3. PMID 12845534. Closed in the default model.
- sarcosine [cytosol] ⇌ sarcosine [extracellular]. MAR04982, no gene assigned. PMID 11004451, 4684694, 5096515, 7388024.
- sarcosine [cytosol] ⇌ sarcosine [mitochondria]. MAR08731, no gene assigned.
- sarcosine [cytosol] → sarcosine [peroxisome]. MAR03850, no gene assigned. Closed in the default model.
- glutamine [cytosol] + H+ [inner mitochondria] → glutamine [mitochondria] + H+ [mitochondria]. MAR05101, no gene assigned. PMID 11004451, 2015813. Closed in the default model.
- glutamine [mitochondria] + H+ [inner mitochondria] → glutamine [cytosol] + H+ [mitochondria]. MAR05102, no gene assigned. Closed in the default model.
- glutamine [cytosol] → glutamine [mitochondria]. L-Glutamine Transport via Electroneutral Transporter, no gene assigned.
- glutamine [extracellular] + H+ [cytosol] + Na+ [extracellular] → glutamine [cytosol] + H+ [extracellular] + Na+ [cytosol]. MAR06380, encoded by SLC38A5 or SLC38A1 or SLC38A2 or SLC38A4 or SLC6A14. PMID 12845534. Closed in the default model.
- chloride [extracellular] + glutamine [extracellular] + 2 Na+ [extracellular] → chloride [cytosol] + glutamine [cytosol] + 2 Na+ [cytosol]. Transport of L-Glutamine by Atb0 Transporter, encoded by SLC6A14. PMID 18195088. Closed in the default model.
- chloride [extracellular] + glutamine [extracellular] + Na+ [extracellular] → chloride [cytosol] + glutamine [cytosol] + Na+ [cytosol]. Glutamine Transport by B0At3, encoded by CLTRN and SLC6A18. Closed in the default model.
- cysteine [extracellular] + Na+ [extracellular] → cysteine [cytosol] + Na+ [cytosol]. MAR06377, encoded by SLC6A15 or SLC1A5 or SLC1A4 or SLC38A4 or SLC6A19 or SLC6A14. PMID 12845534, 10823827, 11452978, 15632147. Closed in the default model.
- chloride [extracellular] + cysteine [extracellular] + 2 Na+ [extracellular] → chloride [cytosol] + cysteine [cytosol] + 2 Na+ [cytosol]. MAR09599, encoded by SLC6A9 or SLC6A14. Closed in the default model.
- chloride [extracellular] + cysteine [extracellular] + Na+ [extracellular] → chloride [cytosol] + cysteine [cytosol] + Na+ [cytosol]. Cysteine Transport by B0At3, encoded by CLTRN and SLC6A18. Closed in the default model.
- putrescine [extracellular] ⇌ putrescine [cytosol]. Diffusion of Putriscine into the Endothelial Cells, no gene assigned. PMID 9505881, 11564949.
- putrescine [cytosol] → putrescine [mitochondria]. MAR04959, no gene assigned. PMID 1526979. Closed in the default model.
- alanine [extracellular] + Na+ [extracellular] + trans-4-hydroxy-L-proline [cytosol] → alanine [cytosol] + Na+ [cytosol] + trans-4-hydroxy-L-proline [extracellular]. Transport of Hydroxy-Proline, encoded by SLC1A4. PMID 14502423, 17475673.
- chloride [extracellular] + 2 Na+ [extracellular] + trans-4-hydroxy-L-proline [extracellular] → chloride [cytosol] + 2 Na+ [cytosol] + trans-4-hydroxy-L-proline [cytosol]. Transport of L-Oh-Proline by the Apical Imino Amino Acid Transporters in Kidney And Intestine, encoded by CLTRN and SLC6A20. PMID 19657969, 15632147, 18195088, 18400692, 19184091.
- trans-4-hydroxy-L-proline [extracellular] ⇌ trans-4-hydroxy-L-proline [mitochondria]. Transport of Trans-4-Hydroxy-L-Proline, no gene assigned.
- alanine [extracellular] + chloride [extracellular] + Na+ [extracellular] → alanine [cytosol] + chloride [cytosol] + Na+ [cytosol]. Alanine Transport by B0At3, encoded by CLTRN and SLC6A18. Closed in the default model.
- beta-alanine [extracellular] + chloride [extracellular] + 2 Na+ [extracellular] → beta-alanine [cytosol] + chloride [cytosol] + 2 Na+ [cytosol]. MAR09601, encoded by SLC6A6 or SLC6A9 or SLC6A14. Closed in the default model.
- ATP [cytosol] + 3 beta-alanine [cytosol] + H2O [cytosol] → ADP [cytosol] + 3 beta-alanine [extracellular] + H+ [cytosol] + Pi [cytosol]. MAR07736, encoded by SLC32A1.
- beta-alanine [extracellular] → beta-alanine [cytosol]. MAR04952, no gene assigned. PMID 10721894, 11787643, 12269802, 12504794, 16955229, 17401668, 18599538, 3132542, 487087, 551321, 6418146, 7731061, 8010975, 8382624, 8654117, 8899554, 911815, 917262. Closed in the default model.
- beta-alanine [cytosol] ⇌ beta-alanine [mitochondria]. MAR04953, no gene assigned. PMID 10721894, 11787643, 12269802, 12504794, 16955229, 17401668, 18599538, 3132542, 487087, 551321, 6418146, 7731061, 8010975, 8382624, 8654117, 8899554, 911815, 917262.
- ATP [cytosol] + beta-alanine [cytosol] + H2O [cytosol] → ADP [cytosol] + beta-alanine [extracellular] + H+ [cytosol] + Pi [cytosol]. B-Alanine Secretion via Secretory Vesicle (ATP Driven) (EC 2.3.1.65), encoded by SLC32A1. PMID 12750892, 15383652. Closed in the default model.
- beta-alanine [extracellular] + 2 chloride [extracellular] + 3 Na+ [extracellular] → beta-alanine [cytosol] + 2 chloride [cytosol] + 3 Na+ [cytosol]. MAR09602, encoded by SLC6A12. Closed in the default model.
- beta-alanine [extracellular] + H+ [extracellular] → beta-alanine [cytosol] + H+ [cytosol]. Transport of Beta Alanine by Pat1 in Renal And Intestinal Cells, encoded by SLC36A1. PMID 17123464, 18400692, 11390972, 15345686, 18195088. Closed in the default model.
- betaine [extracellular] + 2 chloride [extracellular] + 3 Na+ [extracellular] → betaine [cytosol] + 2 chloride [cytosol] + 3 Na+ [cytosol]. MAR09603, encoded by SLC6A12. Closed in the default model.
- 4-aminobutyrate [extracellular] + 2 chloride [extracellular] + 3 Na+ [extracellular] → 4-aminobutyrate [cytosol] + 2 chloride [cytosol] + 3 Na+ [cytosol]. MAR09604, encoded by SLC6A12. Closed in the default model.
- 3 4-aminobutyrate [cytosol] + ATP [cytosol] + H2O [cytosol] → 3 4-aminobutyrate [extracellular] + ADP [cytosol] + H+ [cytosol] + Pi [cytosol]. MAR07738, encoded by SLC32A1.
- 4-aminobutyrate [extracellular] + 2 Na+ [extracellular] → 4-aminobutyrate [cytosol] + 2 Na+ [cytosol]. MAR04691, encoded by SLC6A13 or SLC6A12 or SLC6A11 or SLC6A1. Closed in the default model.
- 4-aminobutyrate [cytosol] ⇌ 4-aminobutyrate [mitochondria]. MAR04692, no gene assigned.
- 4-aminobutyrate [cytosol] + ATP [cytosol] + H2O [cytosol] → 4-aminobutyrate [extracellular] + ADP [cytosol] + H+ [cytosol] + Pi [cytosol]. GABA Secretion via Secretory Vesicle (ATP Driven), encoded by SLC32A1. PMID 12750892, 15383652. Closed in the default model.
- 4-aminobutyrate [extracellular] + H+ [extracellular] → 4-aminobutyrate [cytosol] + H+ [cytosol]. MAR08354, encoded by SLC36A1. Closed in the default model.
- 4-aminobutyrate [extracellular] + chloride [extracellular] + 2 Na+ [extracellular] → 4-aminobutyrate [cytosol] + chloride [cytosol] + 2 Na+ [cytosol]. MAR09613, encoded by SLC6A13 or SLC6A11 or SLC6A1. Closed in the default model.
- 4-aminobutyrate [extracellular] + chloride [extracellular] + Na+ [extracellular] → 4-aminobutyrate [cytosol] + chloride [cytosol] + Na+ [cytosol]. GABA Transport by Bgt, encoded by SLC6A12. Closed in the default model.
- chloride [extracellular] + choline [extracellular] + Na+ [extracellular] → chloride [cytosol] + choline [cytosol] + Na+ [cytosol]. MAR09620, encoded by SLC5A7. Closed in the default model.
- choline [cytosol] → choline [extracellular]. MAR04954, encoded by SLC44A1 or SLC22A2 or SLC44A2 or SLC44A5 or SLC44A3 or SLC22A1 or SLC22A5 or SLC44A4. PMID 16636297, 18632827, 8707261. Closed in the default model.
- choline [extracellular] + Na+ [extracellular] → choline [cytosol] + Na+ [cytosol]. MAR07734, encoded by SLC5A7. Closed in the default model.
- choline [cytosol] ⇌ choline [mitochondria]. MAR08657, no gene assigned.
- choline [cytosol] → choline [nucleus]. MAR08361, no gene assigned. Closed in the default model.
- choline [cytosol] → choline [Golgi apparatus]. MAR08524, no gene assigned. Closed in the default model.
- choline [cytosol] → choline [endoplasmic reticulum]. MAR08526, no gene assigned. Closed in the default model.
- 2 chloride [extracellular] + H2O [cytosol] → 2 chloride [cytosol] + H2O [extracellular]. Chloride Transport via Hydroxide Antiport (2:1) (EC 2.7.3.2), encoded by SLC26A6. PMID 12759755. Closed in the default model.
- chloride [extracellular] + Na+ [extracellular] + taurine [extracellular] → chloride [cytosol] + Na+ [cytosol] + taurine [cytosol]. Neurotransmitter:Sodium Symporter (Nss) Tcdb:2.A.22.3.3 (EC 2.3.1.86), encoded by SLC6A6. PMID 12719981.
- taurine [cytosol] ⇌ taurine [peroxisome]. MAR04986, encoded by SLC6A6.
- Na+ [cytosol] + taurine [cytosol] ⇌ Na+ [peroxisome] + taurine [peroxisome]. MAR05452, encoded by SLC6A6.
- taurine [cytosol] → taurine [extracellular]. Secretion of Taurine, no gene assigned. PMID 14992263.
- 2 Na+ [extracellular] + taurine [extracellular] → 2 Na+ [cytosol] + taurine [cytosol]. MAR05451, encoded by SLC6A6.
- H+ [extracellular] + taurine [extracellular] → H+ [cytosol] + taurine [cytosol]. Transport of Taurine by Pat1, encoded by SLC36A1. PMID 19074966, 18195088, 18400692, 15345686, 17123464, 11416204. Closed in the default model.
- chloride [extracellular] + 2 Na+ [extracellular] + guanidinoacetate [extracellular] → chloride [cytosol] + guanidinoacetate [cytosol] + 2 Na+ [cytosol]. Transport of Guanidinoacetic Acid, no gene assigned. Closed in the default model.
- guanidinoacetate [extracellular] ⇌ guanidinoacetate [cytosol]. Transport of Guanidinoacetic Acid, no gene assigned.
- chloride [extracellular] + 2 Na+ [extracellular] + 3-ureidopropionate [extracellular] → 3-ureidopropionate [cytosol] + chloride [cytosol] + 2 Na+ [cytosol]. Transport of 3-Ureidopropionate, no gene assigned. Closed in the default model.
- chloride [extracellular] + L-carnitine [extracellular] + 2 Na+ [extracellular] → chloride [cytosol] + L-carnitine [cytosol] + 2 Na+ [cytosol]. Carnitine Transport by Atb0, encoded by SLC6A14. Closed in the default model.
- L-carnitine [cytosol] ⇌ L-carnitine [extracellular]. MAR08676, encoded by SLC22A4 or SLC22A5.
- L-carnitine [extracellular] + Na+ [extracellular] → L-carnitine [cytosol] + Na+ [cytosol]. MAR08677, encoded by SLC22A16 or SLC22A15 or SLC22A5. Closed in the default model.
- butyryl-CoA [mitochondria] + L-carnitine [cytosol] → butyryl-CoA [cytosol] + L-carnitine [mitochondria]. MAR00158, encoded by ELOVL5 or AGPAT4 or PNPLA3 or TAFAZZIN or LPCAT3 or LPGAT1 or MBOAT7 or ESCO1 or MBOAT2 or EGFR or OXSM or AGPAT3 or SLC33A1 or ELOVL6 or ESCO2 or LPCAT4 or HYAL3 or ELOVL2. PMID 14598172, 6361812, 8132483. Closed in the default model.
- butyryl-CoA [cytosol] → butyryl-CoA [mitochondria]. MAR00157, no gene assigned. Closed in the default model.
- L-carnitine [mitochondria] + palmitolate [cytosol] ⇌ L-carnitine [cytosol] + palmitolate [mitochondria]. Transport of Hexadecenoate (N-C16:1) via Carnitine Antiport, Mitochondrial (EC 2.7.1.91), no gene assigned. PMID 22041191.
- L-carnitine [cytosol] → L-carnitine [mitochondria]. MAR02590, encoded by SLC25A20 or SLC22A5. PMID 10460205, 1296165, 16288981, 17466261, 2199597, 6219439, 6361812, 8353366.
- L-carnitine [cytosol] ⇌ L-carnitine [peroxisome]. MAR03026, encoded by SLC22A5. PMID 10460205, 1296165, 16288981, 17466261, 2199597, 6219439, 6361812, 8353366.
- L-carnitine [cytosol] + L-palmitoylcarnitine [peroxisome] ⇌ L-carnitine [peroxisome] + L-palmitoylcarnitine [cytosol]. Facilitated Diffusion, no gene assigned. PMID 14598172, 1735445, 18406340, 1988962, 2351134, 2355017, 6361812, 7892212, 8132483.
- butyryl-CoA + L-carnitine ⇌ CoA + O-butanoylcarnitine in the peroxisome. Esterification of Butyrylcoa to Butyrylcarnitine for Transport, encoded by CROT. PMID 11356164, 15492013.
- O-butanoylcarnitine [peroxisome] ⇌ O-butanoylcarnitine [cytosol]. Transport of Bytyrylcarnitine from Peroxisomes, encoded by SLC25A20. PMID 11257506.
- O-butanoylcarnitine [cytosol] ⇌ O-butanoylcarnitine [mitochondria]. Transport of Bytyrylcarnitine into Mitochondrial Matrix, encoded by SLC25A20. PMID 11257506.
- O-butanoylcarnitine [extracellular] ⇌ O-butanoylcarnitine [cytosol]. Transport of Butyryl Carnitine, no gene assigned.
- hexanoyl-CoA + L-carnitine ⇌ CoA + Hexanoyl Carnitine in the peroxisome. Esterification of Of Hexanoylcoa for Transport into Cytosol, encoded by CROT. PMID 15492013.
- Hexanoyl Carnitine [peroxisome] ⇌ Hexanoyl Carnitine [cytosol]. Transport of Hexanoylcarnitine into Cytosol, encoded by SLC25A20. PMID 11257506.
- Hexanoyl Carnitine [extracellular] ⇌ Hexanoyl Carnitine [cytosol]. Transport of Hexanoyl Carnitine, no gene assigned.
- L-palmitoylcarnitine [cytosol] + Na+ [cytosol] → Na+ [extracellular] + L-palmitoylcarnitine [extracellular]. Transport of L-Palmitoylcarnitine, encoded by SLC22A5.
- L-palmitoylcarnitine [extracellular] → L-palmitoylcarnitine [cytosol]. Transport of L-Palmitoylcarnitine, no gene assigned. Closed in the default model.
- L-carnitine [cytosol] ⇌ L-carnitine [endoplasmic reticulum]. MAR02777, encoded by SLC22A5. PMID 10460205, 1296165, 16288981, 17466261, 2199597, 6219439, 6361812, 8353366.
- arachidonate [cytosol] + L-carnitine [endoplasmic reticulum] → arachidonate [endoplasmic reticulum] + L-carnitine [cytosol]. Utilized Transport, no gene assigned. PMID 17466261. Closed in the default model.
- arachidonate [cytosol] ⇌ arachidonate [endoplasmic reticulum]. Intracellular Transport, no gene assigned.
- H+ [extracellular] + L-carnitine [cytosol] → H+ [cytosol] + L-carnitine [extracellular]. L-Carnitine Outward Transport (H+ Antiport), encoded by SLC22A4. PMID 12883891. Closed in the default model.
- L-carnitine [extracellular] + palmitolate [cytosol] → L-carnitine [cytosol] + palmitolate [extracellular]. Transport of Hexadecenoate (N-C16:1) via Carnitine Antiport (EC 2.7.8.27), no gene assigned. PMID 22041191. Closed in the default model.
- L-carnitine [cytosol] + linoleic-carnitine [peroxisome] → L-carnitine [peroxisome] + linoleic-carnitine [cytosol]. Facilitated Diffusion, no gene assigned. PMID 14598172, 1735445, 18406340, 1988962, 2351134, 2355017, 6361812, 7892212, 8132483. Closed in the default model.
- linoleic-carnitine [cytosol] + Na+ [cytosol] ⇌ Na+ [extracellular] + linoleic-carnitine [extracellular]. Transport of Linoleyl Carnitine, Sodium Symport (EC 3.1.1.4), no gene assigned.
- linoleic-carnitine [extracellular] → linoleic-carnitine [cytosol]. Transport of Linoleyl Carnitine, no gene assigned. Closed in the default model.
- linoleic-carnitine [cytosol] → linoleic-carnitine [extracellular]. Transport of Linoleyl Carnitine, Diffusion, no gene assigned. Closed in the default model.
- L-carnitine [cytosol] + arachidonyl-carnitine [peroxisome] → arachidonyl-carnitine [cytosol] + L-carnitine [peroxisome]. Facilitated Diffusion, no gene assigned. PMID 14598172, 1735445, 18406340, 1988962, 2351134, 2355017, 6361812, 7892212, 8132483. Closed in the default model.
- L-carnitine [endoplasmic reticulum] + stearidonic acid [cytosol] ⇌ L-carnitine [cytosol] + stearidonic acid [endoplasmic reticulum]. Utilized Transport, no gene assigned. PMID 17466261.
- gamma-linolenate [endoplasmic reticulum] + L-carnitine [cytosol] → gamma-linolenate [cytosol] + L-carnitine [endoplasmic reticulum]. Utilized Transport, no gene assigned. PMID 17466261. Closed in the default model.